Methionine and cysteine metabolism in Bacteroides sp.
Subsystem of Bacteroides sp. 3_1_19 (cgj-tang/MAMBO_MCMC_run), a genome-scale metabolic model of Bacteroides sp.. It holds 6 reactions and 12 genes.
The model file names no subsystems; reactions are grouped by the subsystem or pathway that their identifiers have in BiGG, VMH, KEGG or MetaCyc, so a group may be only a fragment of its pathway.

- S-Adenosyl-L-homocysteine + H2O ⇌ Adenosine + L-homocysteine in the cytosol. adenosylhomocysteinase (EC 3.3.1.1), encoded by 0000000.0.peg.4050 [g81].
- 5-Methyltetrahydrofolate + L-homocysteine ⇌ H+ + L-methionine + 5,6,7,8-Tetrahydrofolate in the cytosol. 5-MethyltetrahydrofolateL-homocysteine S-methyltransferase (EC 2.1.1.13), encoded by 469592.4.peg.3686 [g484].
- L-Methionine Sulfoxide + Reduced thioredoxin ⇌ H2O + L-methionine + Oxidized thioredoxin in the cytosol. L-methionine-S-oxide reductase, reversible (EC 1.8.4.13, 1.8.4.14), encoded by 0000000.0.peg.2246 [g483].
- O-Acetyl-L-serine + Reduced thioredoxin + thiosulfate(2-) ⇌ acetate + L-cysteine + H+ + Sulfite + Oxidized thioredoxin in the cytosol. cysteine synthase (Thiosulfate) (EC 2.5.1.47), encoded by 469592.4.peg.1741 [g212].
- Acetyl-CoA + L-serine → O-Acetyl-L-serine + CoA in the cytosol. Serine acetyltransferase (EC 2.3.1.30), encoded by 469592.4.peg.1814 [g652] or 469592.4.peg.2122 [g123] or 469592.4.peg.2126 [g653] or 469592.4.peg.2436 [g654] or 469592.4.peg.283 [g655] or 469592.4.peg.3870 [g656] or 469592.4.peg.956 [g657].
- L-serine → Ammonium + pyruvate in the cytosol. L-serine ammonia-lyase Glycine, serine and threonine metabolism EC:4.3.1.17, encoded by 0000000.0.peg.2855 [g855].

Genes: 0000000.0.peg.4050, 469592.4.peg.1741, 0000000.0.peg.2246, 469592.4.peg.3686, 469592.4.peg.1814, 469592.4.peg.2122, 469592.4.peg.2126, 469592.4.peg.2436, 469592.4.peg.283, 469592.4.peg.3870, 469592.4.peg.956, 0000000.0.peg.2855